Reactions with no subsystem in [Mannheimia] succiniciproducens MBEL55E (part 2 of 3)
Subsystem of Mannheimia_succiniciproducens_MBEL55E_SEED_model (yw595/SEED), a genome-scale metabolic model of [Mannheimia] succiniciproducens MBEL55E. It holds 596 reactions and 263 genes.

191. Hexadecanoate transport via proton symport
   H+ [extracellular] + Palmitate [extracellular] <=> H+ [cytosol] + Palmitate [cytosol]
   Genes: peg.602

192. Lysophospholipase L1 (2-acylglycerophosphoglycerol, n-C16:0) (periplasm), EC 3.1.1.5
   H2O + 1-Acyl-sn-glycero-3-phosphoglycerol hexadecanoyl <=> H+ + Palmitate + Glycerophosphoglycerol  (cytosol)
   Genes: peg.4

193. Lysophospholipase L2 (2-acylglycerophosphoglycerol, n-C16:0), EC 3.1.1.5
   H2O + 2-Acyl-sn-glycero-3-phosphoglycerol hexadecanoyl <=> H+ + Palmitate + Glycerophosphoglycerol  (cytosol)
   Genes: peg.4

194. Lysophospholipase L1 (2-acylglycerophosphoglycerol, n-C12:0) (periplasm), EC 3.1.1.5
   H2O + 1-Acyl-sn-glycero-3-phosphoglycerol dodecanoyl <=> H+ + ddca + Glycerophosphoglycerol  (cytosol)
   Genes: peg.4

195. Lysophospholipase L2 (2-acylglycerophosphoethanolamine, n-C12:0), EC 3.1.1.5
   H2O + 2-Acyl-sn-glycero-3-phosphoethanolamine dodecanoyl <=> H+ + Glycerophosphoethanolamine + ddca  (cytosol)
   Genes: peg.4

196. Lysophospholipase L2 (2-acylglycerophosphoethanolamine, n-C16:1), EC 3.1.1.5
   H2O + 2-Acyl-sn-glycero-3-phosphoethanolamine hexadec-9-enoyl <=> H+ + Glycerophosphoethanolamine + hexadecenoate  (cytosol)
   Genes: peg.4

197. Lysophospholipase L1 (2-acylglycerophosphoethanolamine, n-C16:1) (periplasm), EC 3.1.1.5
   H2O + 1-Acyl-sn-glycero-3-phosphoethanolamine hexadec-9-enoyl <=> H+ + Glycerophosphoethanolamine + hexadecenoate  (cytosol)
   Genes: peg.4

198. Lysophospholipase L1 (2-acylglycerophosphoethanolamine, n-C18:1) (periplasm), EC 3.1.1.5
   H2O + L-2-Lysophosphatidylethanolamine <=> H+ + Glycerophosphoethanolamine + octadecenoate  (cytosol)
   Genes: peg.4

199. Lysophospholipase L2 (2-acylglycerophosphoethanolamine, n-C18:1), EC 3.1.1.5
   H2O + 2-Acyl-sn-glycero-3-phosphoethanolamine octadec-11-enoyl <=> H+ + Glycerophosphoethanolamine + octadecenoate  (cytosol)
   Genes: peg.4

200. Lysophospholipase L1 (2-acylglycerophosphoethanolamine, n-C14:0) (periplasm), EC 3.1.1.5
   H2O + 1-Acyl-sn-glycero-3-phosphoethanolamine tetradecanoyl <=> H+ + Glycerophosphoethanolamine + Myristic acid  (cytosol)
   Genes: peg.4

201. Lysophospholipase L2 (2-acylglycerophosphoethanolamine, n-C14:0), EC 3.1.1.5
   H2O + 2-Acyl-sn-glycero-3-phosphoethanolamine tetradecanoyl <=> H+ + Glycerophosphoethanolamine + Myristic acid  (cytosol)
   Genes: peg.4

202. Lysophospholipase L2 (2-acylglycerophosphoethanolamine, n-C18:0), EC 3.1.1.5
   H2O + 2-Acyl-sn-glycero-3-phosphoethanolamine (n-C18:0) <=> H+ + Glycerophosphoethanolamine + ocdca  (cytosol)
   Genes: peg.4

203. Lysophospholipase L1 (2-acylglycerophosphoethanolamine, n-C14:1) (periplasm), EC 3.1.1.5
   H2O + 1-Acyl-sn-glycero-3-phosphoethanolamine tetradec-7-enoyl <=> H+ + Glycerophosphoethanolamine + tetradecenoate  (cytosol)
   Genes: peg.4

204. Lysophospholipase L1 (2-acylglycerophosphoethanolamine, n-C12:0) (periplasm), EC 3.1.1.5
   H2O + 1-Acyl-sn-glycero-3-phosphoethanolamine dodecanoyl <=> H+ + Glycerophosphoethanolamine + ddca  (cytosol)
   Genes: peg.4

205. Lysophospholipase L2 (2-acylglycerophosphoethanolamine, n-C14:1), EC 3.1.1.5
   H2O + 2-Acyl-sn-glycero-3-phosphoethanolamine tetradec-7-enoyl <=> H+ + Glycerophosphoethanolamine + tetradecenoate  (cytosol)
   Genes: peg.4

206. Lysophospholipase L2 (2-acylglycerophosphoglycerol, n-C14:1), EC 3.1.1.5
   H2O + 2-Acyl-sn-glycero-3-phosphoglycerol tetradec-7-enoyl <=> H+ + Glycerophosphoglycerol + tetradecenoate  (cytosol)
   Genes: peg.4

207. Lysophospholipase L1 (2-acylglycerophosphoglycerol, n-C18:0) (periplasm), EC 3.1.1.5
   H2O + 1-Acyl-sn-glycero-3-phosphoglycerol octadecanoyl <=> H+ + ocdca + Glycerophosphoglycerol  (cytosol)
   Genes: peg.4

208. Octadecanoate transport via proton symport
   H+ [extracellular] + ocdca [extracellular] <=> H+ [cytosol] + ocdca [cytosol]
   Genes: peg.602

209. fatty-acid--CoA ligase (octadecanoate), EC 6.2.1.3
   ATP + CoA + H+ + ocdca => PPi + AMP + strcoa  (cytosol)
   Genes: (peg.1274) or (peg.2133)

210. Lysophospholipase L2 (2-acylglycerophosphoglycerol, n-C18:0), EC 3.1.1.5
   H2O + 2-Acyl-sn-glycero-3-phosphoglycerol octadecanoyl <=> H+ + ocdca + Glycerophosphoglycerol  (cytosol)
   Genes: peg.4

211. Phospholipase A1 (phosphatidylglycerol, n-C18:0) (periplasm), EC 3.1.1.32
   H2O + Phosphatidylglycerol dioctadecanoyl <=> H+ + ocdca + 2-Acyl-sn-glycero-3-phosphoglycerol octadecanoyl  (cytosol)
   Genes: GAPFILLING

212. Lysophospholipase L1 (2-acylglycerophosphoglycerol, n-C16:1) (periplasm), EC 3.1.1.5
   H2O + 1-Acyl-sn-glycero-3-phosphoglycerol hexadec-9-enoyl <=> H+ + Glycerophosphoglycerol + hexadecenoate  (cytosol)
   Genes: peg.4

213. Lysophospholipase L1 (2-acylglycerophosphoglycerol, n-C18:1) (periplasm), EC 3.1.1.5
   H2O + 1-Acyl-sn-glycero-3-phosphoglycerol octadec-11-enoyl <=> H+ + Glycerophosphoglycerol + octadecenoate  (cytosol)
   Genes: peg.4

214. Lysophospholipase L2 (2-acylglycerophosphoglycerol, n-C14:0), EC 3.1.1.5
   H2O + 2-Acyl-sn-glycero-3-phosphoglycerol tetradecanoyl <=> H+ + Glycerophosphoglycerol + Myristic acid  (cytosol)
   Genes: peg.4

215. Lysophospholipase L2 (2-acylglycerophosphoglycerol, n-C12:0), EC 3.1.1.5
   H2O + 2-Acyl-sn-glycero-3-phosphoglycerol dodecanoyl <=> H+ + ddca + Glycerophosphoglycerol  (cytosol)
   Genes: peg.4

216. Lysophospholipase L2 (2-acylglycerophosphoglycerol, n-C16:1), EC 3.1.1.5
   H2O + 2-Acyl-sn-glycero-3-phosphoglycerol hexadec-9-enoyl <=> H+ + Glycerophosphoglycerol + hexadecenoate  (cytosol)
   Genes: peg.4

217. Lysophospholipase L1 (2-acylglycerophosphoglycerol, n-C14:1) (periplasm), EC 3.1.1.5
   H2O + 1-Acyl-sn-glycero-3-phosphoglycerol tetradec-7-enoyl <=> H+ + Glycerophosphoglycerol + tetradecenoate  (cytosol)
   Genes: peg.4

218. fatty-acid--CoA ligase (hexadecenoate), peroxisomal, EC 6.2.1.3
   ATP + CoA + H+ + hexadecenoate => PPi + AMP + Hexadecenoyl-CoA  (cytosol)
   Genes: (peg.1274) or (peg.2133)

219. Tetradecanoate transport via proton symport
   H+ [extracellular] + Myristic acid [extracellular] <=> H+ [cytosol] + Myristic acid [cytosol]
   Genes: peg.602

220. fatty-acid--CoA ligase (tetradecanoate), EC 6.2.1.3
   ATP + CoA + H+ + Myristic acid => PPi + AMP + Myristoyl-CoA  (cytosol)
   Genes: (peg.1274) or (peg.2133)

221. fatty-acid--CoA ligase (octadecenoate), EC 6.2.1.3
   ATP + CoA + H+ + octadecenoate => PPi + AMP + Octadecenoyl-CoA  (cytosol)
   Genes: (peg.1274) or (peg.2133)

222. 1-tetradecanoyl-sn-glycerol 3-phosphate O-acyltransferase (n-C12:0), EC 2.3.1.51
   Dodecanoyl-ACP + 1-dodecanoyl-sn-glycerol 3-phosphate => ACP + 1,2-didodecanoyl-sn-glycerol 3-phosphate  (cytosol)
   Genes: peg.484

223. CDP-diacylglycerol synthetase (n-C12:0), EC 2.7.7.41
   CTP + 1,2-didodecanoyl-sn-glycerol 3-phosphate <=> PPi + CDP-1,2-didodecanoylglycerol  (cytosol)
   Genes: peg.1812

224. Phosphatidylserine syntase (n-C12:0), EC 2.7.8.8
   L-Serine + CDP-1,2-didodecanoylglycerol => CMP + H+ + phosphatidylserine didodecanoyl  (cytosol)
   Genes: peg.240

225. diacylglycerol kinase (n-C12:0), EC 2.7.1.107
   ATP + 1,2-Diacyl-sn-glycerol didodecanoyl <=> ADP + 1,2-didodecanoyl-sn-glycerol 3-phosphate  (cytosol)
   Genes: peg.233

226. 5-methyl-3-oxo-hexanoyl-ACP:NADP+ oxidoreductase, EC 1.1.1.0
   NADPH + H+ + 5-methyl-3-oxo-hexanoyl-ACP <=> NADP + 5-methyl-3-hydroxy-hexanoyl-ACP  (cytosol)
   Genes: (peg.1761) or (peg.2021)

227. 5-methyl-3-hydroxy-hexanoyl-ACP hydro-lyase, EC 4.2.1.0
   5-methyl-3-hydroxy-hexanoyl-ACP <=> H2O + 5-methyl-trans-hex-2-enoyl-ACP  (cytosol)
   Genes: peg.436

228. 5-methyl-trans-hex-2-enoyl-ACP:NAD+ oxidoreductase (A-specific), EC 1.3.1.0
   NADH + H+ + 5-methyl-trans-hex-2-enoyl-ACP => NAD + 5-methyl-hexanoyl-ACP  (cytosol)
   Genes: peg.1376

229. 5-methyl-hexanoyl-ACP:malonyl-[acyl-carrier-protein] C-acyltransferase (decarboxylating), EC 2.3.1.0
   H+ + Malonyl-acyl-carrierprotein- + 5-methyl-hexanoyl-ACP => CO2 + ACP + 7-methyl-3-oxo-octanoyl-ACP  (cytosol)
   Genes: peg.1758 and peg.1759

230. 7-methyl-3-oxo-octanoyl-ACP:NADP+ oxidoreductase, EC 1.1.1.0
   NADPH + H+ + 7-methyl-3-oxo-octanoyl-ACP <=> NADP + 7-methyl-3-hydroxy-octanoyl-ACP  (cytosol)
   Genes: (peg.1761) or (peg.2021)

231. 7-methyl-3-hydroxy-octanoyl-ACP hydro-lyase, EC 4.2.1.0
   7-methyl-3-hydroxy-octanoyl-ACP <=> H2O + 7-methyl-trans-oct-2-enoyl-ACP  (cytosol)
   Genes: peg.436

232. 7-methyl-trans-oct-2-enoyl-ACP:NAD+ oxidoreductase (A-specific), EC 1.3.1.0
   NADH + H+ + 7-methyl-trans-oct-2-enoyl-ACP => NAD + 7-methyl-octanoyl-ACP  (cytosol)
   Genes: peg.1376

233. 7-methyl-octanoyl-ACP:malonyl-[acyl-carrier-protein] C-acyltransferase (decarboxylating), EC 2.3.1.0
   H+ + Malonyl-acyl-carrierprotein- + 7-methyl-octanoyl-ACP => CO2 + ACP + 9-methyl-3-oxo-decanoyl-ACP  (cytosol)
   Genes: peg.1758 and peg.1759

234. 9-methyl-3-oxo-decanoyl-ACP:NADP+ oxidoreductase, EC 1.1.1.0
   NADPH + H+ + 9-methyl-3-oxo-decanoyl-ACP <=> NADP + 9-methyl-3-hydroxy-decanoyl-ACP  (cytosol)
   Genes: (peg.1761) or (peg.2021)

235. 9-methyl-3-hydroxy-decanoyl-ACP hydro-lyase, EC 4.2.1.0
   9-methyl-3-hydroxy-decanoyl-ACP <=> H2O + 9-methyl-trans-dec-2-enoyl-ACP  (cytosol)
   Genes: peg.436

236. 9-methyl-trans-dec-2-enoyl-ACP:NAD+ oxidoreductase (A-specific), EC 1.3.1.0
   NADH + H+ + 9-methyl-trans-dec-2-enoyl-ACP => NAD + 9-methyl-decanoyl-ACP  (cytosol)
   Genes: peg.1376

237. 9-methyl-decanoyl-ACP:malonyl-[acyl-carrier-protein] C-acyltransferase (decarboxylating), EC 2.3.1.0
   H+ + Malonyl-acyl-carrierprotein- + 9-methyl-decanoyl-ACP => CO2 + ACP + 11-methyl-3-oxo-dodecanoyl-ACP  (cytosol)
   Genes: peg.1758 and peg.1759

238. 11-methyl-3-oxo-dodecanoyl-ACP:NADP+ oxidoreductase, EC 1.1.1.0
   NADPH + H+ + 11-methyl-3-oxo-dodecanoyl-ACP <=> NADP + 11-methyl-3-hydroxy-dodecanoyl-ACP  (cytosol)
   Genes: (peg.1761) or (peg.2021)

239. 11-methyl-3-hydroxy-dodecanoyl-ACP hydro-lyase, EC 4.2.1.0
   11-methyl-3-hydroxy-dodecanoyl-ACP <=> H2O + 11-methyl-trans-dodec-2-enoyl-ACP  (cytosol)
   Genes: peg.436

240. 11-methyl-trans-dodec-2-enoyl-ACP:NAD+ oxidoreductase (A-specific), EC 1.3.1.0
   NADH + H+ + 11-methyl-trans-dodec-2-enoyl-ACP => NAD + 11-methyl-dodecanoyl-ACP  (cytosol)
   Genes: peg.1376

241. 11-methyl-dodecanoyl-ACP:malonyl-[acyl-carrier-protein] C-acyltransferase (decarboxylating), EC 2.3.1.0
   H+ + Malonyl-acyl-carrierprotein- + 11-methyl-dodecanoyl-ACP => CO2 + ACP + 13-methyl-3-oxo-tetra-decanoyl-ACP  (cytosol)
   Genes: peg.1758 and peg.1759

242. 13-methyl-3-oxo-tetra-decanoyl-ACP:NADP+ oxidoreductase, EC 1.1.1.0
   NADPH + H+ + 13-methyl-3-oxo-tetra-decanoyl-ACP <=> NADP + 13-methyl-3-hydroxy-tetra-decanoyl-ACP  (cytosol)
   Genes: (peg.1761) or (peg.2021)

243. 13-methyl-3-hydroxy-tetra-decanoyl-ACP hydro-lyase, EC 4.2.1.0
   13-methyl-3-hydroxy-tetra-decanoyl-ACP <=> H2O + 13-methyl-trans-tetra-dec-2-enoyl-ACP  (cytosol)
   Genes: peg.436

244. 13-methyl-trans-tetra-dec-2-enoyl-ACP:NAD+ oxidoreductase (A-specific), EC 1.3.1.0
   NADH + H+ + 13-methyl-trans-tetra-dec-2-enoyl-ACP => NAD + 13-methyl-tetra-decanoyl-ACP  (cytosol)
   Genes: peg.1376

245. 13-methyl-tetra-decanoyl-ACP:malonyl-[acyl-carrier-protein] C-acyltransferase (decarboxylating), EC 2.3.1.0
   H+ + Malonyl-acyl-carrierprotein- + 13-methyl-tetra-decanoyl-ACP => CO2 + ACP + 15-methyl-3-oxo-hexa-decanoyl-ACP  (cytosol)
   Genes: peg.1758 and peg.1759

246. 15-methyl-3-oxo-hexa-decanoyl-ACP:NADP+ oxidoreductase, EC 1.1.1.0
   NADPH + H+ + 15-methyl-3-oxo-hexa-decanoyl-ACP <=> NADP + 15-methyl-3-hydroxy-hexa-decanoyl-ACP  (cytosol)
   Genes: (peg.1761) or (peg.2021)

247. 15-methyl-3-hydroxy-hexa-decanoyl-ACP hydro-lyase, EC 4.2.1.0
   15-methyl-3-hydroxy-hexa-decanoyl-ACP <=> H2O + 15-methyl-trans-hexa-dec-2-enoyl-ACP  (cytosol)
   Genes: peg.436

248. 15-methyl-trans-hexa-dec-2-enoyl-ACP:NAD+ oxidoreductase (A-specific), EC 1.3.1.0
   NADH + H+ + 15-methyl-trans-hexa-dec-2-enoyl-ACP => NAD + 15-methyl-hexa-decanoyl-ACP  (cytosol)
   Genes: peg.1376

249. 4-methyl-3-oxo-hexanoyl-ACP:NADP+ oxidoreductase, EC 1.1.1.0
   NADPH + H+ + 4-methyl-3-oxo-hexanoyl-ACP <=> NADP + 4-methyl-3-hydroxy-hexanoyl-ACP  (cytosol)
   Genes: (peg.1761) or (peg.2021)

250. 4-methyl-3-hydroxy-hexanoyl-ACP hydro-lyase, EC 4.2.1.0
   4-methyl-3-hydroxy-hexanoyl-ACP <=> H2O + 4-methyl-trans-hex-2-enoyl-ACP  (cytosol)
   Genes: peg.436

251. 4-methyl-trans-hex-2-enoyl-ACP:NAD+ oxidoreductase (A-specific), EC 1.3.1.0
   NADH + H+ + 4-methyl-trans-hex-2-enoyl-ACP => NAD + 4-methyl-hexanoyl-ACP  (cytosol)
   Genes: peg.1376

252. 4-methyl-hexanoyl-ACP:malonyl-[acyl-carrier-protein] C-acyltransferase (decarboxylating), EC 2.3.1.0
   H+ + Malonyl-acyl-carrierprotein- + 4-methyl-hexanoyl-ACP => CO2 + ACP + 6-methyl-3-oxo-octanoyl-ACP  (cytosol)
   Genes: peg.1758 and peg.1759

253. 6-methyl-3-oxo-octanoyl-ACP:NADP+ oxidoreductase, EC 1.1.1.0
   NADPH + H+ + 6-methyl-3-oxo-octanoyl-ACP <=> NADP + 6-methyl-3-hydroxy-octanoyl-ACP  (cytosol)
   Genes: (peg.1761) or (peg.2021)

254. 6-methyl-3-hydroxy-octanoyl-ACP hydro-lyase, EC 4.2.1.0
   6-methyl-3-hydroxy-octanoyl-ACP <=> H2O + 6-methyl-trans-oct-2-enoyl-ACP  (cytosol)
   Genes: peg.436

255. 6-methyl-trans-oct-2-enoyl-ACP:NAD+ oxidoreductase (A-specific), EC 1.3.1.0
   NADH + H+ + 6-methyl-trans-oct-2-enoyl-ACP => NAD + 6-methyl-octanoyl-ACP  (cytosol)
   Genes: peg.1376

256. 6-methyl-octanoyl-ACP:malonyl-[acyl-carrier-protein] C-acyltransferase (decarboxylating), EC 2.3.1.0
   H+ + Malonyl-acyl-carrierprotein- + 6-methyl-octanoyl-ACP => CO2 + ACP + 8-methyl-3-oxo-decanoyl-ACP  (cytosol)
   Genes: peg.1758 and peg.1759

257. 8-methyl-3-oxo-decanoyl-ACP:NADP+ oxidoreductase, EC 1.1.1.0
   NADPH + H+ + 8-methyl-3-oxo-decanoyl-ACP <=> NADP + 8-methyl-3-hydroxy-decanoyl-ACP  (cytosol)
   Genes: (peg.1761) or (peg.2021)

258. 8-methyl-3-hydroxy-decanoyl-ACP hydro-lyase, EC 4.2.1.0
   8-methyl-3-hydroxy-decanoyl-ACP <=> H2O + 8-methyl-trans-dec-2-enoyl-ACP  (cytosol)
   Genes: peg.436

259. 8-methyl-trans-dec-2-enoyl-ACP:NAD+ oxidoreductase (A-specific), EC 1.3.1.0
   NADH + H+ + 8-methyl-trans-dec-2-enoyl-ACP => NAD + 8-methyl-decanoyl-ACP  (cytosol)
   Genes: peg.1376

260. 8-methyl-decanoyl-ACP:malonyl-[acyl-carrier-protein] C-acyltransferase (decarboxylating), EC 2.3.1.0
   H+ + Malonyl-acyl-carrierprotein- + 8-methyl-decanoyl-ACP => CO2 + ACP + 10-methyl-3-oxo-dodecanoyl-ACP  (cytosol)
   Genes: peg.1758 and peg.1759

261. 10-methyl-3-oxo-dodecanoyl-ACP:NADP+ oxidoreductase, EC 1.1.1.0
   NADPH + H+ + 10-methyl-3-oxo-dodecanoyl-ACP <=> NADP + 10-methyl-3-hydroxy-dodecanoyl-ACP  (cytosol)
   Genes: (peg.1761) or (peg.2021)

262. 10-methyl-3-hydroxy-dodecanoyl-ACP hydro-lyase, EC 4.2.1.0
   10-methyl-3-hydroxy-dodecanoyl-ACP <=> H2O + 10-methyl-trans-dodec-2-enoyl-ACP  (cytosol)
   Genes: peg.436

263. 10-methyl-trans-dodec-2-enoyl-ACP:NAD+ oxidoreductase (A-specific), EC 1.3.1.0
   NADH + H+ + 10-methyl-trans-dodec-2-enoyl-ACP => NAD + 10-methyl-dodecanoyl-ACP  (cytosol)
   Genes: peg.1376

264. 10-methyl-dodecanoyl-ACP:malonyl-[acyl-carrier-protein] C-acyltransferase (decarboxylating), EC 2.3.1.0
   H+ + Malonyl-acyl-carrierprotein- + 10-methyl-dodecanoyl-ACP => CO2 + ACP + 12-methyl-3-oxo-tetra-decanoyl-ACP  (cytosol)
   Genes: peg.1758 and peg.1759

265. 12-methyl-3-oxo-tetra-decanoyl-ACP:NADP+ oxidoreductase, EC 1.1.1.0
   NADPH + H+ + 12-methyl-3-oxo-tetra-decanoyl-ACP <=> NADP + 12-methyl-3-hydroxy-tetra-decanoyl-ACP  (cytosol)
   Genes: (peg.1761) or (peg.2021)

266. 12-methyl-3-hydroxy-tetra-decanoyl-ACP hydro-lyase, EC 4.2.1.0
   12-methyl-3-hydroxy-tetra-decanoyl-ACP <=> H2O + 12-methyl-trans-tetra-dec-2-enoyl-ACP  (cytosol)
   Genes: peg.436

267. 12-methyl-trans-tetra-dec-2-enoyl-ACP:NAD+ oxidoreductase (A-specific), EC 1.3.1.0
   NADH + H+ + 12-methyl-trans-tetra-dec-2-enoyl-ACP => NAD + 12-methyl-tetra-decanoyl-ACP  (cytosol)
   Genes: peg.1376

268. 12-methyl-tetra-decanoyl-ACP:malonyl-[acyl-carrier-protein] C-acyltransferase (decarboxylating), EC 2.3.1.0
   H+ + Malonyl-acyl-carrierprotein- + 12-methyl-tetra-decanoyl-ACP => CO2 + ACP + 14-methyl-3-oxo-hexa-decanoyl-ACP  (cytosol)
   Genes: peg.1758 and peg.1759

269. 14-methyl-3-oxo-hexa-decanoyl-ACP:NADP+ oxidoreductase, EC 1.1.1.0
   NADPH + H+ + 14-methyl-3-oxo-hexa-decanoyl-ACP <=> NADP + 14-methyl-3-hydroxy-hexa-decanoyl-ACP  (cytosol)
   Genes: (peg.1761) or (peg.2021)

270. 14-methyl-3-hydroxy-hexa-decanoyl-ACP hydro-lyase, EC 4.2.1.0
   14-methyl-3-hydroxy-hexa-decanoyl-ACP <=> H2O + 14-methyl-trans-hexa-dec-2-enoyl-ACP  (cytosol)
   Genes: peg.436

271. 14-methyl-trans-hexa-dec-2-enoyl-ACP:NAD+ oxidoreductase (A-specific), EC 1.3.1.0
   NADH + H+ + 14-methyl-trans-hexa-dec-2-enoyl-ACP => NAD + 14-methyl-hexa-decanoyl-ACP  (cytosol)
   Genes: peg.1376

272. 4-methyl-3-oxo-pentanoyl-ACP:NADP+ oxidoreductase, EC 1.1.1.0
   NADPH + H+ + 4-methyl-3-oxo-pentanoyl-ACP <=> NADP + 4-methyl-3-hydroxy-pentanoyl-ACP  (cytosol)
   Genes: (peg.1761) or (peg.2021)

273. 4-methyl-3-hydroxy-pentanoyl-ACP hydro-lyase, EC 4.2.1.0
   4-methyl-3-hydroxy-pentanoyl-ACP <=> H2O + 4-methyl-trans-pent-2-enoyl-ACP  (cytosol)
   Genes: peg.436

274. 4-methyl-trans-pent-2-enoyl-ACP:NAD+ oxidoreductase (A-specific), EC 1.3.1.0
   NADH + H+ + 4-methyl-trans-pent-2-enoyl-ACP => NAD + 4-methyl-pentanoyl-ACP  (cytosol)
   Genes: peg.1376

275. 4-methyl-pentanoyl-ACP:malonyl-[acyl-carrier-protein] C-acyltransferase (decarboxylating), EC 2.3.1.0
   H+ + Malonyl-acyl-carrierprotein- + 4-methyl-pentanoyl-ACP => CO2 + ACP + 6-methyl-3-oxo-heptanoyl-ACP  (cytosol)
   Genes: peg.1758 and peg.1759

276. 6-methyl-3-oxo-heptanoyl-ACP:NADP+ oxidoreductase, EC 1.1.1.0
   NADPH + H+ + 6-methyl-3-oxo-heptanoyl-ACP <=> NADP + 6-methyl-3-hydroxy-heptanoyl-ACP  (cytosol)
   Genes: (peg.1761) or (peg.2021)

277. 6-methyl-3-hydroxy-heptanoyl-ACP hydro-lyase, EC 4.2.1.0
   6-methyl-3-hydroxy-heptanoyl-ACP <=> H2O + 6-methyl-trans-hept-2-enoyl-ACP  (cytosol)
   Genes: peg.436

278. 6-methyl-trans-hept-2-enoyl-ACP:NAD+ oxidoreductase (A-specific), EC 1.3.1.0
   NADH + H+ + 6-methyl-trans-hept-2-enoyl-ACP => NAD + 6-methyl-heptanoyl-ACP  (cytosol)
   Genes: peg.1376

279. 6-methyl-heptanoyl-ACP:malonyl-[acyl-carrier-protein] C-acyltransferase (decarboxylating), EC 2.3.1.0
   H+ + Malonyl-acyl-carrierprotein- + 6-methyl-heptanoyl-ACP => CO2 + ACP + 8-methyl-3-oxo-nonanoyl-ACP  (cytosol)
   Genes: peg.1758 and peg.1759

280. 8-methyl-3-oxo-nonanoyl-ACP:NADP+ oxidoreductase, EC 1.1.1.0
   NADPH + H+ + 8-methyl-3-oxo-nonanoyl-ACP <=> NADP + 8-methyl-3-hydroxy-nonanoyl-ACP  (cytosol)
   Genes: (peg.1761) or (peg.2021)

281. 8-methyl-3-hydroxy-nonanoyl-ACP hydro-lyase, EC 4.2.1.0
   8-methyl-3-hydroxy-nonanoyl-ACP <=> H2O + 8-methyl-trans-non-2-enoyl-ACP  (cytosol)
   Genes: peg.436

282. 8-methyl-trans-non-2-enoyl-ACP:NAD+ oxidoreductase (A-specific), EC 1.3.1.0
   NADH + H+ + 8-methyl-trans-non-2-enoyl-ACP => NAD + 8-methyl-nonanoyl-ACP  (cytosol)
   Genes: peg.1376

283. 8-methyl-nonanoyl-ACP:malonyl-[acyl-carrier-protein] C-acyltransferase (decarboxylating), EC 2.3.1.0
   H+ + Malonyl-acyl-carrierprotein- + 8-methyl-nonanoyl-ACP => CO2 + ACP + 10-methyl-3-oxo-undecanoyl-ACP  (cytosol)
   Genes: peg.1758 and peg.1759

284. 10-methyl-3-oxo-undecanoyl-ACP:NADP+ oxidoreductase, EC 1.1.1.0
   NADPH + H+ + 10-methyl-3-oxo-undecanoyl-ACP <=> NADP + 10-methyl-3-hydroxy-undecanoyl-ACP  (cytosol)
   Genes: (peg.1761) or (peg.2021)

285. 10-methyl-3-hydroxy-undecanoyl-ACP hydro-lyase, EC 4.2.1.0
   10-methyl-3-hydroxy-undecanoyl-ACP <=> H2O + 10-methyl-trans-undec-2-enoyl-ACP  (cytosol)
   Genes: peg.436

286. 10-methyl-trans-undec-2-enoyl-ACP:NAD+ oxidoreductase (A-specific), EC 1.3.1.0
   NADH + H+ + 10-methyl-trans-undec-2-enoyl-ACP => NAD + 10-methyl-undecanoyl-ACP  (cytosol)
   Genes: peg.1376

287. 10-methyl-undecanoyl-ACP:malonyl-[acyl-carrier-protein] C-acyltransferase (decarboxylating), EC 2.3.1.0
   H+ + Malonyl-acyl-carrierprotein- + 10-methyl-undecanoyl-ACP => CO2 + ACP + 12-methyl-3-oxo-tridecanoyl-ACP  (cytosol)
   Genes: peg.1758 and peg.1759

288. 12-methyl-3-oxo-tridecanoyl-ACP:NADP+ oxidoreductase, EC 1.1.1.0
   NADPH + H+ + 12-methyl-3-oxo-tridecanoyl-ACP <=> NADP + 12-methyl-3-hydroxy-tridecanoyl-ACP  (cytosol)
   Genes: (peg.1761) or (peg.2021)

289. 12-methyl-3-hydroxy-tridecanoyl-ACP hydro-lyase, EC 4.2.1.0
   12-methyl-3-hydroxy-tridecanoyl-ACP <=> H2O + 12-methyl-trans-tridec-2-enoyl-ACP  (cytosol)
   Genes: peg.436

290. 12-methyl-trans-tridec-2-enoyl-ACP:NAD+ oxidoreductase (A-specific), EC 1.3.1.0
   NADH + H+ + 12-methyl-trans-tridec-2-enoyl-ACP => NAD + 12-methyl-tridecanoyl-ACP  (cytosol)
   Genes: peg.1376

291. 12-methyl-tridecanoyl-ACP:malonyl-[acyl-carrier-protein] C-acyltransferase (decarboxylating), EC 2.3.1.0
   H+ + Malonyl-acyl-carrierprotein- + 12-methyl-tridecanoyl-ACP => CO2 + ACP + 14-methyl-3-oxo-pentadecanoyl-ACP  (cytosol)
   Genes: peg.1758 and peg.1759

292. 14-methyl-3-oxo-pentadecanoyl-ACP:NADP+ oxidoreductase, EC 1.1.1.0
   NADPH + H+ + 14-methyl-3-oxo-pentadecanoyl-ACP <=> NADP + 14-methyl-3-hydroxy-pentadecanoyl-ACP  (cytosol)
   Genes: (peg.1761) or (peg.2021)

293. 14-methyl-3-hydroxy-pentadecanoyl-ACP hydro-lyase, EC 4.2.1.0
   14-methyl-3-hydroxy-pentadecanoyl-ACP <=> H2O + 14-methyl-trans-pentadec-2-enoyl-ACP  (cytosol)
   Genes: peg.436

294. 14-methyl-trans-pentadec-2-enoyl-ACP:NAD+ oxidoreductase (A-specific), EC 1.3.1.0
   NADH + H+ + 14-methyl-trans-pentadec-2-enoyl-ACP => NAD + 14-methyl-pentadecanoyl-ACP  (cytosol)
   Genes: peg.1376

295. 1-tetradec-7-enoyl-sn-glycerol 3-phosphate O-acyltransferase (n-C14:1), EC 2.3.1.51
   Tetradecenoyl-ACP + 1-tetradec-7-enoyl-sn-glycerol 3-phosphate => ACP + 1,2-ditetradec-7-enoyl-sn-glycerol 3-phosphate  (cytosol)
   Genes: peg.484

296. CDP-diacylglycerol synthetase (n-C14:1), EC 2.7.7.41
   CTP + 1,2-ditetradec-7-enoyl-sn-glycerol 3-phosphate <=> PPi + CDP-1,2-ditetradec-7-enoylglycerol  (cytosol)
   Genes: peg.1812

297. Phosphatidylserine syntase (n-C14:1), EC 2.7.8.8
   L-Serine + CDP-1,2-ditetradec-7-enoylglycerol => CMP + H+ + phosphatidylserine ditetradec-7-enoyl  (cytosol)
   Genes: peg.240

298. diacylglycerol kinase (n-C14:1), EC 2.7.1.107
   ATP + 1,2-Diacyl-sn-glycerol ditetradec-7-enoyl <=> ADP + 1,2-ditetradec-7-enoyl-sn-glycerol 3-phosphate  (cytosol)
   Genes: peg.233

299. Lysophospholipase L1 (2-acylglycerophosphoethanolamine, n-C18:0) (periplasm), EC 3.1.1.5
   H2O + H+ + L-2-Lysophosphatidylethanolamine => Glycerophosphoethanolamine + ocdca  (cytosol)
   Genes: peg.4

300. FACOAL170(ISO), EC 6.2.1.3
   ATP + CoA + H+ + fa11 => PPi + AMP + fa11coa  (cytosol)
   Genes: (peg.1274) or (peg.2133)

301. NADPH:NAD+ oxidoreductase (B-specific), EC 1.6.1.2
   NAD + NADPH <=> NADH + NADP  (cytosol)
   Genes: peg.1147 and peg.1148

302. L-Arabinose-ABC transport
   H2O [cytosol] + ATP [cytosol] + L-Arabinose [extracellular] => ADP [cytosol] + Phosphate [cytosol] + H+ [cytosol] + L-Arabinose [cytosol]
   Genes: peg.59 and peg.60 and peg.61

303. Xanthine ion-coupled transport, EC 2.A.40.-.-
   H+ [extracellular] + XAN [extracellular] <=> H+ [cytosol] + XAN [cytosol]
   Genes: peg.546

304. Dipeptide transport via ABC system (met-ala), EC 3.A.1.5.-
   H2O [cytosol] + ATP [cytosol] + met-L-ala-L [extracellular] => ADP [cytosol] + Phosphate [cytosol] + H+ [cytosol] + met-L-ala-L [cytosol]
   Genes: (peg.1280 and peg.1281 and peg.1282 and peg.1283) or (peg.1936)

305. aminopeptidase
   H2O + H+ + met-L-ala-L <=> L-Alanine + L-Methionine  (cytosol)
   Genes: (peg.1226) or (peg.1455) or (peg.1996) or (peg.628) or (peg.971)

306. aminopeptidase
   H2O + ala-L-Thr-L <=> L-Alanine + L-Threonine  (cytosol)
   Genes: (peg.1226) or (peg.1455) or (peg.1996) or (peg.628) or (peg.971)

307. aminopeptidase, EC 3.4.13.18
   H2O + Ala-Leu <=> L-Alanine + L-Leucine  (cytosol)
   Genes: (peg.1226) or (peg.1455) or (peg.1996) or (peg.628) or (peg.971)

308. aminopeptidase, EC 3.4.13.18
   H2O + Ala-His <=> L-Alanine + L-Histidine  (cytosol)
   Genes: (peg.1226) or (peg.1455) or (peg.1996) or (peg.628) or (peg.971)

309. aminopeptidase, EC 3.4.13.18
   H2O + Ala-Gln <=> L-Alanine + L-Glutamine  (cytosol)
   Genes: (peg.1226) or (peg.1455) or (peg.1996) or (peg.628) or (peg.971)

310. aminopeptidase, EC 3.4.13.18
   H2O + L-alanylglycine <=> Glycine + L-Alanine  (cytosol)
   Genes: (peg.1226) or (peg.1455) or (peg.1996) or (peg.628) or (peg.971)

311. Gly-Try aminopeptidase, EC 3.4.11.2
   H2O + Gly-Tyr <=> Glycine + L-Tyrosine  (cytosol)
   Genes: (peg.1226) or (peg.1455) or (peg.1996) or (peg.628) or (peg.971)

312. Gly-Phe aminopeptidase, EC 3.4.11.2
   H2O + Gly-Phe <=> Glycine + L-Phenylalanine  (cytosol)
   Genes: (peg.1226) or (peg.1455) or (peg.1996) or (peg.628) or (peg.971)

313. aminopeptidase, EC 3.4.13.18
   H2O + gly-asp-L <=> Glycine + L-Aspartate  (cytosol)
   Genes: (peg.1226) or (peg.1455) or (peg.1996) or (peg.628) or (peg.971)

314. aldehyde dehydrogenase (aminoacetaldehyde, NAD)
   H2O + NAD + Aminoacetaldehyde <=> NADH + Glycine + 2 H+  (cytosol)
   Genes: (peg.1456) or (peg.2009)

315. Gly-Leu aminopeptidase, EC 3.4.11.2
   H2O + Gly-Leu <=> Glycine + L-Leucine  (cytosol)
   Genes: (peg.1226) or (peg.1455) or (peg.1996) or (peg.628) or (peg.971)

316. aminopeptidase, EC 3.4.13.18
   H2O + Gly-Met <=> Glycine + L-Methionine  (cytosol)
   Genes: (peg.1226) or (peg.1455) or (peg.1996) or (peg.628) or (peg.971)

317. Gly-Cys aminopeptidase, EC 3.4.11.2
   H2O + Gly-Cys <=> Glycine + L-Cysteine  (cytosol)
   Genes: (peg.1226) or (peg.1455) or (peg.1996) or (peg.628) or (peg.971)

318. aminopeptidase
   H2O + gly-glu-L <=> L-Glutamate + Glycine  (cytosol)
   Genes: (peg.1226) or (peg.1455) or (peg.1996) or (peg.628) or (peg.971)

319. GLUt4i
   L-Glutamate [extracellular] + Na+_Na [extracellular] <=> L-Glutamate [cytosol] + Na+_Na [cytosol]
   Genes: peg.29

320. aminopeptidase
   H2O + ala-L-glu-L <=> L-Glutamate + L-Alanine  (cytosol)
   Genes: (peg.1226) or (peg.1455) or (peg.1996) or (peg.628) or (peg.971)

321. 4-Hydroxy-L-glutamate:2-oxoglutarate aminotransferase, EC 2.6.1.23
   2-Oxoglutarate + 4-Hydroxy-L-glutamate <=> L-Glutamate + 4-Hydroxy-2-oxoglutarate  (cytosol)
   Genes: peg.1169

322. 10-Formyltetrahydrofolate:L-glutamate ligase (ADP-forming), EC 6.3.2.12
   ATP + L-Glutamate + 10-Formyltetrahydrofolate => ADP + Phosphate + H+ + 10-Formyl-THF-L-glutamate  (cytosol)
   Genes: peg.1103

323. aminopeptidase, EC 3.4.13.18
   H2O + ala-L-asp-L <=> L-Alanine + L-Aspartate  (cytosol)
   Genes: (peg.1226) or (peg.1455) or (peg.1996) or (peg.628) or (peg.971)

324. UDP-N-acetylmuramate:L-alanine ligase (ADP-forming), EC 6.3.2.8
   ATP + L-Alanine + UDP-MurNAc => ADP + Phosphate + H+ + UDP-N-acetylmuramoyl-L-alanine  (cytosol)
   Genes: peg.1560

325. UDP-N-acetylmuramoyl-L-alanine:D-glutamate ligase(ADP-forming), EC 6.3.2.9
   ATP + D-Glutamate + UDP-N-acetylmuramoyl-L-alanine => ADP + Phosphate + H+ + UDP-N-acetylmuramoyl-L-alanyl-D-glutamate  (cytosol)
   Genes: peg.1564

326. Aspartate-H+ symport
   L-Aspartate [extracellular] + H+ [extracellular] <=> L-Aspartate [cytosol] + H+ [cytosol]
   Genes: peg.2089

327. Na+/malate symporter
   L-Malate [extracellular] + Na+_Na [extracellular] <=> L-Malate [cytosol] + Na+_Na [cytosol]
   Genes: peg.910

328. L-malate transport in via proton symport, EC 2.A.56.-.-
   H+ [extracellular] + L-Malate [extracellular] <=> H+ [cytosol] + L-Malate [cytosol]
   Genes: (peg.2089) or (peg.910)

329. Pantothenate sodium symporter
   PAN [extracellular] + Na+_Na [extracellular] <=> PAN [cytosol] + Na+_Na [cytosol]
   Genes: peg.1677

330. Proton sodium antiport
   H+ [cytosol] + Na+_Na [extracellular] <=> H+ [extracellular] + Na+_Na [cytosol]
   Genes: (peg.409) or (peg.1691)

331. Na+:proline symport
   L-Proline [extracellular] + Na+_Na [extracellular] <=> L-Proline [cytosol] + Na+_Na [cytosol]
   Genes: peg.734

332. membrane alanyl aminopeptidase, EC 3.4.11.2
   H2O + Cys-Gly <=> Glycine + L-Cysteine  (cytosol)
   Genes: (peg.1226) or (peg.1455) or (peg.1996) or (peg.628) or (peg.971)

333. aminopeptidase, EC 3.4.13.18
   H2O + Gly-Gln <=> Glycine + L-Glutamine  (cytosol)
   Genes: (peg.1226) or (peg.1455) or (peg.1996) or (peg.628) or (peg.971)

334. aminopeptidase
   H2O + gly-asn-L <=> Glycine + L-Asparagine  (cytosol)
   Genes: (peg.1226) or (peg.1455) or (peg.1996) or (peg.628) or (peg.971)

335. L-asparagine transport in via proton symport
   H+ [extracellular] + L-Asparagine [extracellular] <=> H+ [cytosol] + L-Asparagine [cytosol]
   Genes: peg.2089

336. Carbon-dioxide:L-glutamine amido-ligase (ADP-forming,, EC 6.3.5.5
   H2O + 2 ATP + L-Glutamine + H2CO3 => 2 ADP + Phosphate + L-Glutamate + H+ + Carbamoylphosphate  (cytosol)
   Genes: peg.2107 and peg.2108

337. rxn05144
   L-Glutamine + Glyceraldehyde3-phosphate + D-Ribulose5-phosphate => 3 H2O + Phosphate + Pyridoxal phosphate + L-Glutamate + 2 H+  (cytosol)
   Genes: GAPFILLING

338. L-Cysteine L-homocysteine-lyase (deaminating), EC 4.4.1.1
   H2O + L-Cysteine => NH3 + Pyruvate + H2S  (cytosol)
   Genes: peg.1427

339. Glucose-phosphotransferase (PTS) system
   D-Glucose [extracellular] + Phosphoenolpyruvate [cytosol] <=> Pyruvate [cytosol] + D-glucose-6-phosphate [cytosol]
   Genes: peg.1416 and peg.1418 and peg.1417

340. D-fructose transport via PEP:Pyr PTS
   Phosphoenolpyruvate [cytosol] + D-Fructose [extracellular] <=> Pyruvate [cytosol] + D-fructose-1-phosphate [cytosol]
   Genes: peg.2051 and peg.2053 and peg.1418 and peg.1417

341. trehalose transport via PEP:Pyr PTS, EC 2.7.1.69
   Phosphoenolpyruvate [cytosol] + TRHL [extracellular] <=> Pyruvate [cytosol] + Trehalose 6-phosphate [cytosol]
   Genes: peg.1159 and peg.1418 and peg.1417

342. D-mannose transport via PEP:Pyr PTS
   Phosphoenolpyruvate [cytosol] + D-Mannose [extracellular] <=> Pyruvate [cytosol] + D-mannose-6-phosphate [cytosol]
   Genes: (peg.2235 and peg.2236 and peg.2237 and peg.1418 and peg.1417) or (peg.580 and peg.581 and peg.582 and peg.1418 and peg.1417)

343. sucrose transport via PEP:Pyr PTS
   Phosphoenolpyruvate [cytosol] + Sucrose [extracellular] <=> Pyruvate [cytosol] + 6-Phosphosucrose [cytosol]
   Genes: peg.740 and peg.1418 and peg.1417

344. rxn02346, EC 4.1.2.20
   Pyruvate + Tartronate semialdehyde <=> 2-Dehydro-3-deoxy-D-glucarate  (cytosol)
   Genes: peg.650

345. mannitol transport via PEP:Pyr PTS
   Phosphoenolpyruvate [cytosol] + D-Mannitol [extracellular] <=> Pyruvate [cytosol] + D-mannitol-1-phosphate [cytosol]
   Genes: peg.391 and peg.1418 and peg.1417

346. maltose transport via PEP:Pyr PTS
   Phosphoenolpyruvate [cytosol] + Maltose [extracellular] <=> Pyruvate [cytosol] + maltose-6-phosphate [cytosol]
   Genes: peg.1948 and peg.1418 and peg.1417

347. N-Acetyl-D-glucosamine transport via PEP:Pyr PTS
   Phosphoenolpyruvate [cytosol] + N-Acetyl-D-glucosamine [extracellular] <=> Pyruvate [cytosol] + N-Acetyl-D-glucosamine 6-phosphate [cytosol]
   Genes: peg.1418 and peg.1417

348. Galactitol transport via PEP:Pyr PTS
   Phosphoenolpyruvate [cytosol] + Dulcose [extracellular] <=> Pyruvate [cytosol] + Galactitol 1-phosphate [cytosol]
   Genes: peg.1418 and peg.1417

349. Fructose transport via PEP:Pyr PTS (f6p generating)
   Phosphoenolpyruvate [cytosol] + D-Fructose [extracellular] <=> Pyruvate [cytosol] + D-fructose-6-phosphate [cytosol]
   Genes: peg.1418 and peg.1417

350. D-glucosamine transport via PEP:Pyr PTS
   Phosphoenolpyruvate [cytosol] + GLUM [extracellular] <=> Pyruvate [cytosol] + D-Glucosamine phosphate [cytosol]
   Genes: peg.1418 and peg.1417

351. N-acetyl-D-mannosamine transport via PTS
   Phosphoenolpyruvate [cytosol] + N-Acetyl-D-mannosamine [extracellular] <=> Pyruvate [cytosol] + N-Acetylmannosamine 6-phosphate [cytosol]
   Genes: peg.1418 and peg.1417

352. D-sorbitol transport via PEP:Pyr PTS
   Phosphoenolpyruvate [cytosol] + Sorbitol [extracellular] <=> Pyruvate [cytosol] + Sorbitol 6-phosphate [cytosol]
   Genes: peg.1418 and peg.1417

353. Mannose-6-phosphate transport via phosphate antiport
   2 Phosphate [cytosol] + D-mannose-6-phosphate [extracellular] <=> 2 Phosphate [extracellular] + D-mannose-6-phosphate [cytosol]
   Genes: peg.2149

354. alpha-D-Glucose 6-phosphate ketol-isomerase, EC 5.1.3.15
   D-glucose-6-phosphate <=> beta-D-Glucose 6-phosphate  (cytosol)
   Genes: peg.1109

355. Glucose-6-phosphate transport via phosphate antiport
   2 Phosphate [cytosol] + D-glucose-6-phosphate [extracellular] <=> 2 Phosphate [extracellular] + D-glucose-6-phosphate [cytosol]
   Genes: peg.2149

356. thiazole phosphate synthesis
   ATP + L-Tyrosine + L-Cysteine + 1-deoxy-D-xylulose5-phosphate => H2O + CO2 + PPi + AMP + L-Alanine + 4-Methyl-5--2-phosphoethyl-thiazole + 4-Hydroxy-benzylalcohol  (cytosol)
   Genes: (peg.1193 and peg.999) or (peg.1620 and peg.999)

357. Branched chain amino acid:H+ symporter (Leucine)
   H+ [extracellular] + L-Leucine [extracellular] <=> H+ [cytosol] + L-Leucine [cytosol]
   Genes: peg.463

358. TYRt6, EC 2.A.3.1.-
   H+ [extracellular] + L-Tyrosine [extracellular] <=> H+ [cytosol] + L-Tyrosine [cytosol]
   Genes: peg.917

359. Dipeptide transport via ABC system (gly-asp), EC 3.6.3.23
   H2O [cytosol] + ATP [cytosol] + gly-asp-L [extracellular] => ADP [cytosol] + Phosphate [cytosol] + H+ [cytosol] + gly-asp-L [cytosol]
   Genes: (peg.1280 and peg.1281 and peg.1282 and peg.1283) or (peg.1936)

360. phosphatidylglycerol phosphate phosphatase (n-C16:1), EC 3.1.3.27
   H2O + Phosphatidylglycerophosphate dihexadec-9-enoyl => Phosphate + H+ + Phosphatidylglycerol dihexadec-9-enoyl  (cytosol)
   Genes: peg.913

361. Mercury (Hg+2) ABC transporter
   H2O [cytosol] + ATP [cytosol] + Hg2+ [cytosol] => ADP [cytosol] + Phosphate [cytosol] + H+ [cytosol] + Hg2+ [extracellular]
   Genes: peg.832

362. Ferrichrome ABC transport
   H2O [cytosol] + ATP [cytosol] + Ferrichrome [extracellular] => ADP [cytosol] + Phosphate [cytosol] + H+ [cytosol] + Ferrichrome [cytosol]
   Genes: (peg.1128 and peg.1129 and peg.1130) or (peg.747 and peg.748 and peg.749 and peg.750)

363. L-Arginine-ABC transport, EC 3.6.3.21, 3.A.1.3.-
   H2O [cytosol] + ATP [cytosol] + L-Arginine [extracellular] => ADP [cytosol] + Phosphate [cytosol] + L-Arginine [cytosol] + H+ [cytosol]
   Genes: peg.210 and peg.212 and peg.213

364. arginine/ornithine antiporter
   L-Arginine [extracellular] + Ornithine [cytosol] <=> L-Arginine [cytosol] + Ornithine [extracellular]
   Genes: peg.523

365. isoheptadecanoyl-lipoteichoic acid synthesis (n=24), linked, N-acetylglucosamine substituted, EC 2.7.8.-
   24 UDP-N-acetylglucosamine + Isoheptadecanoyllipoteichoic acid (n=24), linked, unsubstituted <=> 24 UDP + Isoheptadecanoyllipoteichoic acid (n=24), linked, N-acetyl-D-glucosamine  (cytosol)
   Genes: peg.855

366. Ribonucleotide reductase: GDP, EC 1.17.4.1
   GDP + trdrd => H2O + dGDP + trdox  (cytosol)
   Genes: (peg.908) or (peg.932)

367. Dipeptide transport via ABC system (ala-leu), EC 3.6.3.23, 3.A.1.5.-
   H2O [cytosol] + ATP [cytosol] + Ala-Leu [extracellular] => ADP [cytosol] + Phosphate [cytosol] + H+ [cytosol] + Ala-Leu [cytosol]
   Genes: (peg.1280 and peg.1281 and peg.1282 and peg.1283) or (peg.1936)

368. Deoxyribose transport via ABC system, EC 3.6.3.17
   H2O [cytosol] + ATP [cytosol] + Thyminose [extracellular] => ADP [cytosol] + Phosphate [cytosol] + H+ [cytosol] + Thyminose [cytosol]
   Genes: peg.1515

369. phosphatidylglycerol phosphate phosphatase (n-C14:0), EC 3.1.3.27
   H2O + Phosphatidylglycerophosphate ditetradecanoyl => Phosphate + H+ + Phosphatidylglycerol ditetradecanoyl  (cytosol)
   Genes: peg.913

370. Betaine-ABC transport, EC 3.A.1.12.-
   H2O [cytosol] + ATP [cytosol] + BET [extracellular] => ADP [cytosol] + Phosphate [cytosol] + H+ [cytosol] + BET [cytosol]
   Genes: peg.520 and peg.521 and peg.522

371. Fucose 1-phosphate transport via phosphate antiport
   2 Phosphate [cytosol] + L-Fucose 1-phosphate [extracellular] <=> 2 Phosphate [extracellular] + L-Fucose 1-phosphate [cytosol]
   Genes: peg.2149

372. ATP:GTP 3'-pyrophosphotransferase, EC 2.7.6.5
   ATP + GTP <=> AMP + Guanosine 5'-triphosphate,3'-diphosphate  (cytosol)
   Genes: (peg.1628) or (peg.231)

373. magnesium transport in/out via permease (no H+), EC 1.A.35.-.-
   Mg_Mg [extracellular] => Mg_Mg [cytosol]
   Genes: peg.306

374. 2,3-Dihydroxy-3-methylbutanoate:NADP+ oxidoreductase (isomerizing), EC 1.1.1.86
   NADPH + H+ + ALCTT <=> NADP + 2,3-Dihydroxy-isovalerate  (cytosol)
   Genes: peg.43

375. Gly-Cys ABC transporters, EC 3.A.1.5.-
   H2O [cytosol] + ATP [cytosol] + Gly-Cys [extracellular] => ADP [cytosol] + Phosphate [cytosol] + Gly-Cys [cytosol]
   Genes: (peg.1280 and peg.1281 and peg.1282 and peg.1283) or (peg.1936)

376. NAD(P) transhydrogenase, EC 1.6.1.1
   NADH [cytosol] + NADP [cytosol] + 2 H+ [extracellular] <=> NAD [cytosol] + NADPH [cytosol] + 2 H+ [cytosol]
   Genes: peg.1147 and peg.1148

377. L-methionine R-oxide transport via ABC system
   H2O [cytosol] + ATP [cytosol] + L-methionine R-oxide [extracellular] => ADP [cytosol] + Phosphate [cytosol] + H+ [cytosol] + L-methionine R-oxide [cytosol]
   Genes: peg.411 and peg.412 and peg.413

378. L-lactate reversible transport via proton symport
   H+ [extracellular] + L-Lactate [extracellular] <=> H+ [cytosol] + L-Lactate [cytosol]
   Genes: peg.712

379. NADPH:protein-disulfide oxidoreductase, EC 1.8.1.8
   NADP + Protein dithiol <=> NADPH + H+ + Protein disulfide  (cytosol)
   Genes: peg.1219

380. Undecaprenyl-diphospho-N-acetylmuramoyl-(N-acetylglucosamine)-, EC 6.3.1.2
   ATP + NH3 + Undecaprenyl-diphospho-N-acetylmuramoyl-(N-acetylglucosamine)-L-alanyl-D-glutamyl-L-lysyl-D-alanyl-D-alanine => ADP + Phosphate + H+ + Undecaprenyl-diphospho-N-acetylmuramoyl-(N-acetylglucosamine)-L-alanyl-D-glutaminyl-L-lysyl-D-alanyl-D-alanine  (cytosol)
   Genes: peg.252

381. ATP:lipoate adenylyltransferase, EC 2.7.7.63
   ATP + H+ + Lipoate <=> PPi + Lipoyl-AMP  (cytosol)
   Genes: peg.995

382. Hypoxanthine ion-coupled transport
   H+ [extracellular] + HYXN [extracellular] <=> H+ [cytosol] + HYXN [cytosol]
   Genes: peg.955